heterolactic fermentation in Isoalcanivorax pacificus
Subsystem of Alcanivorax-pacificus (paromita98/RECONSTRUCTION-OF-GENOME-SCALE-METABOLIC-MODEL), a genome-scale metabolic model of Isoalcanivorax pacificus. It holds 47 reactions and 10 genes.

1. ATP:D-glucose 6-phosphotransferase, EC 2.7.1.1, 2.7.1.2
   ATP + D-Glucose -> H+ + ADP + D-glucose-6-phosphate  (cytosol)
   KEGG R00299; MetaNetX MNXR100612

2. D-glucose-6-phosphate aldose-ketose-isomerase, EC 5.3.1.9
   D-glucose-6-phosphate <-> D-fructose-6-phosphate  (cytosol)
   Genes: NZ_CP004387_1_2322326_2320737
   KEGG R00771; MetaNetX MNXR106678

3. beta-D-Glucose 6-phosphate ketol-isomerase, EC 5.3.1.9
   beta-D-Glucose 6-phosphate <-> D-fructose-6-phosphate  (cytosol)
   Genes: NZ_CP004387_1_2322326_2320737

4. D-glucose-6-phosphate:NADP+ 1-oxidoreductase, EC 1.1.1.49
   NADP + D-glucose-6-phosphate <-> H+ + NADPH + 6-phospho-D-glucono-1-5-lactone  (cytosol)
   KEGG R00835; MetaNetX MNXR99907

5. beta-D-Glucose-6-phosphate:NADP+ 1-oxoreductase, EC 1.1.1.49
   NADP + beta-D-Glucose 6-phosphate <-> H+ + NADPH + 6-phospho-D-glucono-1-5-lactone  (cytosol)
   KEGG R02736; MetaNetX MNXR99903

6. D-glucose-6-phosphate:NADP+ 1-oxidoreductase, EC 1.1.1.49
   NADP + 6-O-phosphonato-alpha-D-glucopyranose <-> H+ + NADPH + 6-phospho-D-glucono-1-5-lactone  (cytosol)

7. alpha-D-Glucose 6-phosphate ketol-isomerase, EC 5.3.1.9
   D-glucose-6-phosphate <-> beta-D-Glucose 6-phosphate  (cytosol)
   Genes: NZ_CP004387_1_2322326_2320737

8. 2-phospho-D-glycerate hydro-lyase (phosphoenolpyruvate-forming), EC 4.2.1.11
   2-Phospho-D-glycerate <-> H2O + Phosphoenolpyruvate  (cytosol)
   Genes: NZ_CP004387_1_2719934_2718657
   KEGG R00658; MetaNetX MNXR97932

9. ATP:pyruvate 2-O-phosphotransferase, EC 2.7.1.40
   H+ + ADP + Phosphoenolpyruvate -> Pyruvate + ATP  (cytosol)
   Genes: NZ_CP004387_1_3834205_3835647
   KEGG R00200; MetaNetX MNXR103371

10. (R)-Lactate:NAD+ oxidoreductase, EC 1.1.1.28
   NAD + D-Lactate <-> H+ + Pyruvate + NADH  (cytosol)
   KEGG R00704; MetaNetX MNXR101037

11. GTP:pyruvate 2-O-phosphotransferase, EC 2.7.1.40
   H+ + Phosphoenolpyruvate + GDP -> Pyruvate + GTP  (cytosol)
   Genes: NZ_CP004387_1_3834205_3835647
   KEGG R00430; MetaNetX MNXR100460

12. CTP:pyruvate 2-O-phosphotransferase, EC 2.7.1.40
   H+ + Phosphoenolpyruvate + CDP -> Pyruvate + CTP  (cytosol)
   Genes: NZ_CP004387_1_3834205_3835647
   KEGG R00572; MetaNetX MNXR103373

13. UTP:pyruvate 2-O-phosphotransferase, EC 2.7.1.40
   H+ + UDP + Phosphoenolpyruvate -> Pyruvate + UTP  (cytosol)
   Genes: NZ_CP004387_1_3834205_3835647
   KEGG R00659; MetaNetX MNXR103372

14. ITP:pyruvate 2-O-phosphotransferase, EC 2.7.1.40
   H+ + Phosphoenolpyruvate + IDP -> Pyruvate + ITP  (cytosol)
   Genes: NZ_CP004387_1_3834205_3835647
   KEGG R00724; MetaNetX MNXR103374

15. dATP:pyruvate 2-O-phosphotransferase, EC 2.7.1.40
   H+ + Phosphoenolpyruvate + dADP -> Pyruvate + dATP  (cytosol)
   Genes: NZ_CP004387_1_3834205_3835647
   KEGG R01138; MetaNetX MNXR97145

16. dGTP:pyruvate 2-O-phosphotransferase, EC 2.7.1.40
   H+ + Phosphoenolpyruvate + dGDP -> Pyruvate + dGTP  (cytosol)
   Genes: NZ_CP004387_1_3834205_3835647
   KEGG R01858; MetaNetX MNXR95613

17. NTP:pyruvate O2-phosphotransferase, EC 2.7.1.40
   H+ + Phosphoenolpyruvate + NDP -> Pyruvate + NTP  (cytosol)
   Genes: NZ_CP004387_1_3834205_3835647
   KEGG R02320; MetaNetX MNXR107441

18. Ethanol:NAD+ oxidoreductase, EC 1.1.1.1
   NAD + Ethanol <-> H+ + NADH + Acetaldehyde  (cytosol)
   KEGG R00754; MetaNetX MNXR95725

19. acetaldehyde:NAD+ oxidoreductase (CoA-acetylating), EC 1.2.1.10
   NAD + CoA + Acetaldehyde <-> H+ + NADH + Acetyl-CoA  (cytosol)
   Genes: NZ_CP004387_1_1558581_1559489 or NZ_CP004387_1_3024829_3025746
   KEGG R00228; MetaNetX MNXR95210

20. acetyl-CoA:phosphate acetyltransferase, EC 2.3.1.8
   Phosphate + Acetyl-CoA <-> CoA + Acetylphosphate  (cytosol)
   KEGG R00230; MetaNetX MNXR103319

21. Glycerol:NAD+ oxidoreductase, EC 1.1.1.1
   NAD + Glycerol <-> H+ + NADH + D-Glyceraldehyde  (cytosol)
   KEGG R01036; MetaNetX MNXR95709

22. D-Glyceraldehyde-3-phosphate:NAD+ oxidoreductase(phosphorylating), EC 1.2.1.12
   Phosphate + NAD + Glyceraldehyde3-phosphate <-> H+ + NADH + 1,3-Bisphospho-D-glycerate  (cytosol)
   Genes: NZ_CP004387_1_178389_179402 or NZ_CP004387_1_2243394_2241985
   KEGG R01061; MetaNetX MNXR100040

23. ATP:3-phospho-D-glycerate 1-phosphotransferase, EC 2.7.2.3
   ATP + 3-Phosphoglycerate <-> ADP + 1,3-Bisphospho-D-glycerate  (cytosol)
   Genes: NZ_CP004387_1_179544_180698
   KEGG R01512; MetaNetX MNXR102538

24. butanal:NAD+ oxidoreductase (CoA-acylating), EC 1.2.1.10
   NAD + CoA + Butanal <-> H+ + NADH + Butyryl-CoA  (cytosol)
   Genes: NZ_CP004387_1_1558581_1559489 or NZ_CP004387_1_3024829_3025746
   KEGG R01172; MetaNetX MNXR96320

25. 2,3-bisphospho-D-glycerate 2-phosphohydrolase, EC 5.4.2.11, 3.1.3.13
   H2O + DPG -> Phosphate + 2 H+ + 3-Phosphoglycerate  (cytosol)
   Genes: NZ_CP004387_1_2409126_2409860

26. 2-Phospho-D-glycerate 2,3-phosphomutase, EC 5.4.2.11, 3.1.3.13
   2-Phospho-D-glycerate <-> 3-Phosphoglycerate  (cytosol)
   Genes: NZ_CP004387_1_2409126_2409860
   KEGG R01518; MetaNetX MNXR102547

27. D-Ribulose-5-phosphate 3-epimerase, EC 5.1.3.1
   D-Ribulose5-phosphate <-> D-Xylulose5-phosphate  (cytosol)
   Genes: NZ_CP004387_1_3340496_3339825
   KEGG R01529; MetaNetX MNXR104083

28. ATP:beta-D-glucose 6-phosphotransferase, EC 2.7.1.1, 2.7.1.2
   ATP + beta-D-Glucose -> H+ + ADP + beta-D-Glucose 6-phosphate  (cytosol)
   KEGG R01600; MetaNetX MNXR107081

29. Retinol:NAD+ oxidoreductase, EC 1.1.1.1
   NAD + Retinol <-> H+ + Retinal + NADH  (cytosol)
   KEGG R02124; MetaNetX MNXR103439

30. Propane-1,3-diol:NAD+ 1-oxidoreductase, EC 1.1.1.1
   H+ + NADH + Propanal <-> NAD + Optal  (cytosol)
   KEGG R02377; MetaNetX MNXR95727

31. Phenylethylalcohol:NAD+ oxidoreductase, EC 1.1.1.1
   NAD + 2-phenylethanol <-> H+ + NADH + alpha-Tolualdehyde  (cytosol)
   KEGG R02611; MetaNetX MNXR95722

32. 3-Phospho-D-erythronate hydro-lyase, EC 4.2.1.11
   3-Phospho-D-erythronate <-> H2O + Phosphoenol-4-deoxy-3-tetrulosonate  (cytosol)
   Genes: NZ_CP004387_1_2719934_2718657
   KEGG R04206; MetaNetX MNXR108733

33. 4-Hydroxyphenylethanol:NAD+ oxidoreductase, EC 1.1.1.1
   NAD + Tyrosol <-> H+ + NADH + 4-Hydroxyphenylacetaldehyde  (cytosol)
   KEGG R04304; MetaNetX MNXR108795

34. rxn03282, EC 1.1.1.1
   NAD + 5beta-Cholestane-3alpha,7alpha,26-triol <-> H+ + NADH + 3alpha,7alpha-Dihydroxy-5beta-cholestan-26-al  (cytosol)
   KEGG R04805; MetaNetX MNXR109129

35. 3,4-Dihydroxyphenylethyleneglycol:NAD+ oxidoreductase, EC 1.1.1.1
   NAD + 3,4-Dihydroxyphenylethyleneglycol <-> H+ + NADH + 3,4-Dihydroxymandelaldehyde  (cytosol)
   KEGG R04880; MetaNetX MNXR94833

36. 3-Methylbutanol:NAD(P) oxidoreductase, EC 1.1.1.1
   NAD + Isoamyl alcohol <-> H+ + NADH + 3-Methylbutanal  (cytosol)
   MetaNetX MNXR95720

37. 1-hydroxymethylnaphthalene:NAD+ oxidoreductase, EC 1.1.1.1
   NAD + 1-Naphthalenemethanol <-> H+ + NADH + 1-Naphthaldehyde  (cytosol)
   KEGG R06917; MetaNetX MNXR110642

38. (2-naphthyl)methanol:NAD+ oxidoreductase, EC 1.1.1.1
   NAD + (2-Naphthyl)methanol <-> H+ + NADH + 2-Naphthaldehyde  (cytosol)
   KEGG R06927; MetaNetX MNXR110652

39. Trichloroethanol:NAD+ oxidoreductase, EC 1.1.1.1
   H+ + NADH + Chloral hydrate -> H2O + NAD + Trichloroethanol  (cytosol)
   KEGG R07105; MetaNetX MNXR110813

40. alcophosphamide:NAD+ oxidoreductase, EC 1.1.1.1
   H+ + NADH + Aldophosphamide <-> NAD + Alcophosphamide  (cytosol)
   KEGG R08281; MetaNetX MNXR111836

41. 2-phenyl-1,3-propanediol monocarbamate:NAD+ oxidoreductase, EC 1.1.1.1
   NAD + 2-Phenyl-1,3-propanediol monocarbamate <-> H+ + NADH + 3-Carbamoyl-2-phenylpropionaldehyde  (cytosol)
   KEGG R08306; MetaNetX MNXR111858

42. 4-hydroxy-5-phenyltetrahydro-1,3-oxazin-2-one:NAD+ oxidoreductase, EC 1.1.1.1
   NAD + 4-Hydroxy-5-phenyltetrahydro-1,3-oxazin-2-one <-> H+ + NADH + 5-Phenyl-1,3-oxazinane-2,4-dione  (cytosol)
   KEGG R08310; MetaNetX MNXR111862

43. trans-3-Chloro-2-propene-1-ol:NAD+ oxidoreductase, EC 1.1.1.1
   NAD + trans-3-Chloro-2-propene-1-ol <-> H+ + NADH + 3-Chloroallyl aldehyde  (cytosol)
   KEGG R05233; MetaNetX MNXR109409

44. cis-3-Chloro-2-propene-1-ol:NAD+ oxidoreductase, EC 1.1.1.1
   NAD + cis-3-Chloro-2-propene-1-ol <-> H+ + NADH + cis-3-Chloroallyl aldehyde  (cytosol)
   KEGG R05234; MetaNetX MNXR109410

45. ATP:alpha-D-glucose 6-phosphotransferase, EC 2.7.1.1, 2.7.1.2
   ATP + ALPHA-D-GLUCOSE -> H+ + ADP + 6-O-phosphonato-alpha-D-glucopyranose  (cytosol)

46. alpha-D-Glucose 6-phosphate ketol-isomerase, EC 5.3.1.9
   6-O-phosphonato-alpha-D-glucopyranose <-> 6-O-phosphonato-beta-D-fructofuranose  (cytosol)
   Genes: NZ_CP004387_1_2322326_2320737

47. Ribulose Phosphate 3 Epimerase, EC 5.1.3.1
   L-ribulose-5-phosphate <-> L-Xylulose 5-phosphate  (cytosol)
   Genes: NZ_CP004387_1_3340496_3339825

Genes: NZ_CP004387_1_3834205_3835647, NZ_CP004387_1_1558581_1559489, NZ_CP004387_1_3024829_3025746, NZ_CP004387_1_2719934_2718657, NZ_CP004387_1_2322326_2320737, NZ_CP004387_1_178389_179402, NZ_CP004387_1_2243394_2241985, NZ_CP004387_1_179544_180698, NZ_CP004387_1_2409126_2409860, NZ_CP004387_1_3340496_3339825